A KEGG organism pathway
Organism: Sporosarcina pasteurii (Prokaryotes > Bacteria > Bacilli > Sporosarcina)
Derived from the reference map by orthology, which does not show that the pathway is active here.
Only part of this genome's gene assignments is listed here. (part 2 of 2)

Further reactions
- trans,trans-Farnesyl diphosphate <=> di-trans,poly-cis-Undecaprenyl diphosphate. trans,trans-Farnesyl diphosphate + 8 Isopentenyl diphosphate <=> di-trans,poly-cis-Undecaprenyl diphosphate + 8 Diphosphate (R06447, EC 2.5.1.31). Catalysed by undecaprenyl diphosphate synthase: E2C16_08470.
- trans,trans-Farnesyl diphosphate <=> all-trans-Heptaprenyl diphosphate. trans,trans-Farnesyl diphosphate + 4 Isopentenyl diphosphate <=> all-trans-Heptaprenyl diphosphate + 4 Diphosphate (R09247, EC 2.5.1.30). Catalysed by heptaprenyl diphosphate synthase component 1: E2C16_07465; heptaprenyl diphosphate synthase component 2: E2C16_07455.
- Acyl-carrier protein + Malonyl-CoA <=> Malonyl-[acyl-carrier protein]. Malonyl-CoA + Acyl-carrier protein <=> CoA + Malonyl-[acyl-carrier protein] (R01626, EC 2.3.1.39). Catalysed by [acyl-carrier-protein] S-malonyltransferase: fabD (E2C16_08790).
- Acetyl-CoA <=> Malonyl-CoA. ATP + Acetyl-CoA + HCO3- <=> ADP + Orthophosphate + Malonyl-CoA (R00742, EC 6.4.1.2). Catalysed by acetyl-CoA carboxylase, biotin carboxylase subunit: accC (E2C16_06015), E2C16_09115; acetyl-CoA carboxylase carboxyl transferase subunit alpha: accA (E2C16_02750); acetyl-CoA carboxylase carboxyl transferase subunit beta: E2C16_02745; acetyl-CoA carboxylase biotin carboxyl carrier protein: accB (E2C16_06020), E2C16_07940, E2C16_09110.
- Acetaldehyde <=> Acetate. Acetaldehyde + NAD+ + H2O <=> Acetate + NADH + H+ (R00710, EC 1.2.1.3). Catalysed by aldehyde dehydrogenase (NAD+): E2C16_09500.
- Acetate <=> Acetyl-CoA. ATP + Acetate + CoA <=> AMP + Diphosphate + Acetyl-CoA (R00235, EC 6.2.1.1). Catalysed by acetyl-CoA synthetase: acsA (E2C16_02595), E2C16_02660, acsA (E2C16_12165).
- Propanoyl-CoA + Acetyl-CoA <=> 2-Methylacetoacetyl-CoA. Propanoyl-CoA + Acetyl-CoA <=> CoA + 2-Methylacetoacetyl-CoA (R00927, EC 2.3.1.16). Catalysed by acetyl-CoA acyltransferase: E2C16_01165, E2C16_02340.
- Acetaldehyde <=> Acetate. Acetaldehyde + NADP+ + H2O <=> Acetate + NADPH + H+ (R00711, EC 1.2.1.-). Catalysed by aldehyde dehydrogenase: E2C16_14040.
- Malonyl-CoA <=> Dodecanoyl-[acyl-carrier protein]. Malonyl-CoA + Acetyl-CoA <=> Dodecanoyl-[acyl-carrier protein] (R11671). Catalysed by 3-oxoacyl-[acyl-carrier protein] reductase: E2C16_03540, fabG (E2C16_04305), E2C16_08310, fabG (E2C16_08785), E2C16_10600, E2C16_10640; enoyl-[acyl-carrier protein] reductase I: fabI (E2C16_05675), fabI (E2C16_06095); [acyl-carrier-protein] S-malonyltransferase: fabD.
- L-Aspartate <=> Oxaloacetate. L-Aspartate + 2-Oxoglutarate <=> Oxaloacetate + L-Glutamate (R00355, EC 2.6.1.1). Catalysed by aspartate aminotransferase: E2C16_07320.
- Oxaloacetate <=> Phosphoenolpyruvate. ATP + Oxaloacetate <=> ADP + Phosphoenolpyruvate + CO2 (R00341, EC 4.1.1.49). Catalysed by phosphoenolpyruvate carboxykinase (ATP): pckA (E2C16_01710).
- Phosphoenolpyruvate + Glycerone <=> Pyruvate + Glycerone phosphate (R01012, EC 2.7.1.121). Catalysed by phosphoenolpyruvate---glycerone phosphotransferase subunit DhaK: dhaK (E2C16_10795).
- Pyruvate <=> Phosphoenolpyruvate. ATP + Pyruvate <=> ADP + Phosphoenolpyruvate (R00200, EC 2.7.1.40). Catalysed by pyruvate kinase: pyk (E2C16_02760).
- Pyruvate <=> Acetyl-CoA. Pyruvate + CoA + NAD+ <=> Acetyl-CoA + CO2 + NADH + H+ (R00209, EC 1.2.1.104). Catalysed by pyruvate dehydrogenase E1 component subunit alpha: pdhA (E2C16_09335); pyruvate dehydrogenase E1 component subunit beta: E2C16_09330; dihydrolipoyl dehydrogenase: lpdA; pyruvate dehydrogenase E2 component (dihydrolipoyllysine-residue acetyltransferase): E2C16_09325.
- L-Tyrosine <=> 3-(4-Hydroxyphenyl)pyruvate. L-Tyrosine + 2-Oxoglutarate <=> 3-(4-Hydroxyphenyl)pyruvate + L-Glutamate (R00734, EC 2.6.1.1, 2.6.1.9). Catalysed by aspartate aminotransferase: E2C16_07320; histidinol-phosphate aminotransferase: E2C16_07425.
- Dimethylallyl diphosphate <=> tRNA containing 6-isopentenyladenosine. Dimethylallyl diphosphate + tRNA adenine <=> Diphosphate + tRNA containing 6-isopentenyladenosine (R01122, EC 2.5.1.75). Catalysed by tRNA dimethylallyltransferase: miaA (E2C16_08230).
- Dimethylallyl diphosphate <=> 1-Hydroxy-2-methyl-2-butenyl 4-diphosphate. Dimethylallyl diphosphate + 2 Oxidized ferredoxin + H2O <=> 1-Hydroxy-2-methyl-2-butenyl 4-diphosphate + 2 Reduced ferredoxin + 2 H+ (R08210, EC 1.17.7.4). Catalysed by 4-hydroxy-3-methylbut-2-en-1-yl diphosphate reductase: E2C16_06310.
- Menaquinone <=> Menaquinol. Menaquinone + H+ + NADH <=> Menaquinol + NAD+ (R02964, EC 1.6.5.2). Catalysed by NAD(P)H dehydrogenase (quinone): wrbA (E2C16_14015), wrbA (E2C16_14660).
- Phylloquinol <=> Phylloquinone. Phylloquinone + NADH + H+ <=> Phylloquinol + NAD+ (R03816, EC 1.6.5.2). Catalysed by NAD(P)H dehydrogenase (quinone): wrbA.
- L-Valine <=> 3-Methyl-2-oxobutanoic acid. L-Valine + H2O + NAD+ <=> 3-Methyl-2-oxobutanoic acid + Ammonia + NADH + H+ (R01434, EC 1.4.1.9). Catalysed by leucine dehydrogenase: E2C16_05935.
- L-Isoleucine <=> (S)-3-Methyl-2-oxopentanoic acid. L-Isoleucine + NAD+ + H2O <=> (S)-3-Methyl-2-oxopentanoic acid + Ammonia + NADH + H+ (R02196, EC 1.4.1.9). Catalysed by leucine dehydrogenase: E2C16_05935.
- 2-Oxoglutarate <=> Succinyl-CoA. 2-Oxoglutarate + CoA + NAD+ <=> Succinyl-CoA + CO2 + NADH + H+ (R08549, EC 1.2.1.105). Catalysed by 2-oxoglutarate dehydrogenase E1 component: E2C16_05395; dihydrolipoyl dehydrogenase: lpdA; 2-oxoglutarate dehydrogenase E2 component (dihydrolipoamide succinyltransferase): odhB (E2C16_05400).
- L-Glutamate <=> L-Glutamyl 5-phosphate. ATP + L-Glutamate <=> ADP + L-Glutamyl 5-phosphate (R00239, EC 2.7.2.11). Catalysed by glutamate 5-kinase: E2C16_02135.
- L-Glutamate + L-Aspartate 4-semialdehyde <=> 2-Oxoglutarate + L-2,4-Diaminobutanoate (R06977, EC 2.6.1.76). Catalysed by diaminobutyrate-2-oxoglutarate transaminase: ectB (E2C16_04030).
- Uroporphyrinogen I <=> Coproporphyrinogen I. Uroporphyrinogen I <=> Coproporphyrinogen I + 4 CO2 (R04972, EC 4.1.1.37). Catalysed by uroporphyrinogen decarboxylase: hemE.
- Coproporphyrinogen III <=> Coproporphyrin III. Coproporphyrinogen III + 3 Oxygen <=> Coproporphyrin III + 3 Hydrogen peroxide (R04178, EC 1.3.3.15). Catalysed by protoporphyrinogen/coproporphyrinogen III oxidase: hemY.
- Heme <=> Heme O. Heme + H2O + trans,trans-Farnesyl diphosphate <=> Heme O + Diphosphate (R07411, EC 2.5.1.141). Catalysed by heme o synthase: E2C16_05210, E2C16_09240.
- Heme O <=> Heme A. Heme O + H2O + 2 Acceptor <=> Heme A + 2 Reduced acceptor (R07412, EC 1.17.99.9). Catalysed by heme a synthase: E2C16_09245.
- 3-Phospho-D-glycerate <=> 3-Phospho-D-glyceroyl phosphate. ATP + 3-Phospho-D-glycerate <=> ADP + 3-Phospho-D-glyceroyl phosphate (R01512, EC 2.7.2.3). Catalysed by phosphoglycerate kinase: E2C16_00930.
- 3-Phospho-D-glycerate <=> 3-Phosphonooxypyruvate. 3-Phospho-D-glycerate + NAD+ <=> 3-Phosphonooxypyruvate + NADH + H+ (R01513, EC 1.1.1.95). Catalysed by D-3-phosphoglycerate dehydrogenase / 2-oxoglutarate reductase: E2C16_02045, E2C16_12570.
- L-Serine <=> Pyruvate. L-Serine <=> Pyruvate + Ammonia (R00220, EC 4.3.1.17, 4.3.1.19). Catalysed by L-serine dehydratase: sdaAB (E2C16_08815); threonine dehydratase: E2C16_05795.
- L-Serine <=> O-Phospho-L-serine. O-Phospho-L-serine + H2O <=> L-Serine + Orthophosphate (R00582, EC 3.1.3.3). Catalysed by phosphoserine phosphatase: E2C16_02040.
- O-Phospho-L-serine <=> 3-Phosphonooxypyruvate. O-Phospho-L-serine + 2-Oxoglutarate <=> 3-Phosphonooxypyruvate + L-Glutamate (R04173, EC 2.6.1.52). Catalysed by phosphoserine aminotransferase: serC (E2C16_12575).
- L-Cystathionine <=> L-Homocysteine. L-Cystathionine + H2O <=> L-Homocysteine + Ammonia + Pyruvate (R01286, EC 4.4.1.13). Catalysed by cysteine-S-conjugate beta-lyase: E2C16_01440.
- 2-(2'-Methylthio)ethylmalic acid <=> 3-(2'-Methylthio)ethylmalic acid (R08620, EC 4.2.1.170). Catalysed by 3-isopropylmalate/(R)-2-methylmalate dehydratase large subunit: leuC.
- 2-Oxo-5-methylthiopentanoic acid <=> Homomethionine. 2-Oxo-5-methylthiopentanoic acid + L-Amino acid <=> Homomethionine + 2-Oxo acid (R08622, EC 2.6.1.-). Catalysed by branched-chain amino acid aminotransferase: E2C16_07715.
- L-Homocysteine <=> L-Methionine. Betaine + L-Homocysteine <=> N,N-Dimethylglycine + L-Methionine (R02821, EC 2.1.1.5). Catalysed by betaine-homocysteine S-methyltransferase: E2C16_15420.
- D-Glycerate <=> 2-Phospho-D-glycerate. D-Glycerate + ATP <=> 2-Phospho-D-glycerate + ADP (R08572, EC 2.7.1.165). Catalysed by glycerate 2-kinase: E2C16_10885, E2C16_12715.
- 2-Phospho-D-glycerate <=> Phosphoenolpyruvate. 2-Phospho-D-glycerate <=> Phosphoenolpyruvate + H2O (R00658, EC 4.2.1.11). Catalysed by enolase 1/2/3: E2C16_00945.
- 2-Phospho-D-glycerate <=> 3-Phospho-D-glycerate (R01518, EC 5.4.2.11, 5.4.2.12). Catalysed by 2,3-bisphosphoglycerate-dependent phosphoglycerate mutase: E2C16_03235, E2C16_13980; 2,3-bisphosphoglycerate-independent phosphoglycerate mutase: E2C16_00940; 2,3-bisphosphoglycerate-dependent phosphoglycerate mutase: E2C16_02355.
- Ammonia <=> L-Glutamine. L-Glutamine + H2O <=> L-Glutamate + Ammonia (R00256, EC 3.5.1.2, 6.3.5.5). Catalysed by carbamoyl-phosphate synthase large subunit: carB; carbamoyl-phosphate synthase small subunit: E2C16_08935; phosphoribosylformylglycinamidine synthase subunit PurQ / glutaminase: purQ (E2C16_15710).
- L-Proline <=> (S)-1-Pyrroline-5-carboxylate. L-Proline + NAD+ <=> (S)-1-Pyrroline-5-carboxylate + NADH + H+ (R01248, EC 1.5.1.2). Catalysed by pyrroline-5-carboxylate reductase: proC (E2C16_05830).
- L-Proline <=> (S)-1-Pyrroline-5-carboxylate. L-Proline + NADP+ <=> (S)-1-Pyrroline-5-carboxylate + NADPH + H+ (R01251, EC 1.5.1.2). Catalysed by pyrroline-5-carboxylate reductase: proC.
- L-Proline <=> (S)-1-Pyrroline-5-carboxylate. L-Proline + Quinone <=> (S)-1-Pyrroline-5-carboxylate + Hydroquinone (R01253, EC 1.5.5.2). Catalysed by proline dehydrogenase: E2C16_01865.
- Links D-Glyceraldehyde and D-Glycerate. D-Glyceraldehyde + NAD+ + H2O <=> D-Glycerate + NADH + H+ (R01752, EC 1.2.1.3). Catalysed by aldehyde dehydrogenase (NAD+): E2C16_09500.
- Phosphatidate <=> CDP-diacylglycerol. CTP + Phosphatidate <=> Diphosphate + CDP-diacylglycerol (R01799, EC 2.7.7.41). Catalysed by phosphatidate cytidylyltransferase: E2C16_08465.
- Phosphatidate <=> 1-Acyl-sn-glycerol 3-phosphate. Phosphatidate + CoA <=> 1-Acyl-sn-glycerol 3-phosphate + Acyl-CoA (R02241, EC 2.3.1.51). Catalysed by 1-acyl-sn-glycerol-3-phosphate acyltransferase: E2C16_07515, E2C16_15305.
- 1,2-Diacyl-sn-glycerol <=> Phosphatidate. ATP + 1,2-Diacyl-sn-glycerol <=> ADP + Phosphatidate (R02240, EC 2.7.1.107). Catalysed by diacylglycerol kinase (ATP): E2C16_00080.
- ADP <=> ATP. ATP + NDP <=> ADP + Nucleoside triphosphate (R00331, EC 2.7.4.6). Catalysed by nucleoside-diphosphate kinase: E2C16_07450.
- L-Ornithine <=> L-Glutamate 5-semialdehyde. L-Ornithine + 2-Oxoglutarate <=> L-Glutamate 5-semialdehyde + L-Glutamate (R00667, EC 2.6.1.13). Catalysed by ornithine--oxo-acid transaminase: E2C16_01480.
- L-Glutamate 5-semialdehyde <=> L-Glutamyl 5-phosphate. L-Glutamate 5-semialdehyde + Orthophosphate + NADP+ <=> L-Glutamyl 5-phosphate + NADPH + H+ (R03313, EC 1.2.1.41). Catalysed by glutamate-5-semialdehyde dehydrogenase: E2C16_02140.
- sn-Glycerol 3-phosphate <=> Glycerone phosphate. sn-Glycerol 3-phosphate + NAD+ <=> Glycerone phosphate + NADH + H+ (R00842, EC 1.1.1.94). Catalysed by glycerol-3-phosphate dehydrogenase (NAD(P)+): E2C16_07500.
- sn-Glycerol 3-phosphate <=> Glycerone phosphate. sn-Glycerol 3-phosphate + NADP+ <=> Glycerone phosphate + NADPH + H+ (R00844, EC 1.1.1.94). Catalysed by glycerol-3-phosphate dehydrogenase (NAD(P)+): E2C16_07500.
- sn-Glycerol 3-phosphate <=> Glycerone phosphate. sn-Glycerol 3-phosphate + FAD <=> Glycerone phosphate + FADH2 (R00848, EC 1.1.5.3). Catalysed by glycerol-3-phosphate dehydrogenase: E2C16_08240.
- sn-Glycerol 3-phosphate <=> 1-Acyl-sn-glycerol 3-phosphate. Acyl phosphate + sn-Glycerol 3-phosphate <=> 1-Acyl-sn-glycerol 3-phosphate + Orthophosphate (R12241, EC 2.3.1.275). Catalysed by acyl phosphate:glycerol-3-phosphate acyltransferase: E2C16_05220, plsY (E2C16_05715).
- D-Ribulose 5-phosphate <=> D-Xylulose 5-phosphate (R01529, EC 5.1.3.1). Catalysed by ribulose-phosphate 3-epimerase: E2C16_08845.
- 2-Polyprenyl-6-methoxy-1,4-benzoquinone <=> 2-Polyprenyl-3-methyl-6-methoxy-1,4-benzoquinone. 2-Polyprenyl-6-methoxy-1,4-benzoquinone + S-Adenosyl-L-methionine <=> 2-Polyprenyl-3-methyl-6-methoxy-1,4-benzoquinone + S-Adenosyl-L-homocysteine (R08774). Catalysed by demethylmenaquinone methyltransferase / 2-methoxy-6-polyprenyl-1,4-benzoquinol methylase: E2C16_07460.
- D-Fructose 6-phosphate <=> D-Fructose 1,6-bisphosphate. ATP + D-Fructose 6-phosphate <=> ADP + D-Fructose 1,6-bisphosphate (R00756, EC 2.7.1.11). Catalysed by 6-phosphofructokinase 1: pfkA (E2C16_02755).
- D-Fructose 1,6-bisphosphate <=> Glycerone phosphate + D-Glyceraldehyde 3-phosphate (R01068, EC 4.1.2.13). Catalysed by fructose-bisphosphate aldolase, class II: E2C16_11625.
- D-Glyceraldehyde 3-phosphate <=> Glycerone phosphate (R01015, EC 5.3.1.1). Catalysed by triosephosphate isomerase (TIM): E2C16_00935.
- D-Glyceraldehyde 3-phosphate <=> 3-Phospho-D-glyceroyl phosphate. D-Glyceraldehyde 3-phosphate + Orthophosphate + NAD+ <=> 3-Phospho-D-glyceroyl phosphate + NADH + H+ (R01061, EC 1.2.1.12, 1.2.1.59). Catalysed by glyceraldehyde 3-phosphate dehydrogenase (phosphorylating): gap (E2C16_00925); glyceraldehyde-3-phosphate dehydrogenase (NAD(P)+) (phosphorylating): E2C16_02830.
- D-Glyceraldehyde 3-phosphate <=> 3-Phospho-D-glyceroyl phosphate. D-Glyceraldehyde 3-phosphate + Orthophosphate + NADP+ <=> 3-Phospho-D-glyceroyl phosphate + NADPH + H+ (R01063, EC 1.2.1.59). Catalysed by glyceraldehyde-3-phosphate dehydrogenase (NAD(P)+) (phosphorylating): E2C16_02830.
- D-Glyceraldehyde 3-phosphate + D-Fructose 6-phosphate <=> D-Erythrose 4-phosphate + D-Xylulose 5-phosphate. D-Fructose 6-phosphate + D-Glyceraldehyde 3-phosphate <=> D-Erythrose 4-phosphate + D-Xylulose 5-phosphate (R01067, EC 2.2.1.1). Catalysed by transketolase: tkt (E2C16_08190).
- D-Glyceraldehyde 3-phosphate + Sedoheptulose 7-phosphate <=> D-Xylulose 5-phosphate + D-Ribose 5-phosphate. Sedoheptulose 7-phosphate + D-Glyceraldehyde 3-phosphate <=> D-Ribose 5-phosphate + D-Xylulose 5-phosphate (R01641, EC 2.2.1.1). Catalysed by transketolase: tkt.
- D-Ribose 5-phosphate <=> 5-Phospho-alpha-D-ribose 1-diphosphate. ATP + D-Ribose 5-phosphate <=> AMP + 5-Phospho-alpha-D-ribose 1-diphosphate (R01049, EC 2.7.6.1). Catalysed by ribose-phosphate pyrophosphokinase: E2C16_13085.
- D-Ribose 5-phosphate <=> D-Ribulose 5-phosphate (R01056, EC 5.3.1.6). Catalysed by ribose 5-phosphate isomerase B: E2C16_10800, rpiB (E2C16_11560).
- D-Glyceraldehyde 3-phosphate + Sedoheptulose 7-phosphate <=> D-Erythrose 4-phosphate + D-Fructose 6-phosphate. Sedoheptulose 7-phosphate + D-Glyceraldehyde 3-phosphate <=> D-Erythrose 4-phosphate + D-Fructose 6-phosphate (R08575, EC 2.2.1.2). Catalysed by transaldolase: fsa (E2C16_11620).
- D-Fructose 6-phosphate <=> D-Fructose 1,6-bisphosphate. D-Fructose 1,6-bisphosphate + H2O <=> D-Fructose 6-phosphate + Orthophosphate (R00762, EC 3.1.3.11). Catalysed by fructose-1,6-bisphosphatase II: glpX (E2C16_10785), glpX (E2C16_11610).
- 2-Oxoadipate <=> Glutaryl-CoA. 2-Oxoadipate + CoA + NAD+ <=> Glutaryl-CoA + CO2 + NADH + H+ (R01933, EC 1.2.1.-). Catalysed by dihydrolipoyl dehydrogenase: lpdA; 2-oxoglutarate dehydrogenase E2 component (dihydrolipoamide succinyltransferase): odhB.
- Indole <=> L-Tryptophan. L-Serine + Indole <=> L-Tryptophan + H2O (R00674, EC 4.2.1.20). Catalysed by tryptophan synthase alpha chain: E2C16_13715; tryptophan synthase beta chain: trpB.
- meso-2,6-Diaminoheptanedioate <=> L-2-Amino-6-oxoheptanedioate. meso-2,6-Diaminoheptanedioate + NADP+ + H2O <=> L-2-Amino-6-oxoheptanedioate + Ammonia + NADPH + H+ (R02755, EC 1.4.1.16). Catalysed by diaminopimelate dehydrogenase: E2C16_02965.
- L-Arginine <=> Urea + L-Ornithine. L-Arginine + H2O <=> L-Ornithine + Urea (R00551, EC 3.5.3.1). Catalysed by arginase: rocF (E2C16_14485).
- Agmatine <=> Putrescine. Agmatine + H2O <=> Putrescine + Urea (R01157, EC 3.5.3.11). Catalysed by agmatinase: E2C16_14760.
- Propanoyl-CoA <=> (S)-Methylmalonyl-CoA. ATP + Propanoyl-CoA + HCO3- <=> ADP + Orthophosphate + (S)-Methylmalonyl-CoA (R01859, EC 6.4.1.3). Catalysed by propionyl-CoA carboxylase beta subunit: E2C16_05865.
- Prephenate <=> 3-(4-Hydroxyphenyl)pyruvate. Prephenate + NAD+ <=> 3-(4-Hydroxyphenyl)pyruvate + CO2 + NADH + H+ (R01728, EC 1.3.1.12). Catalysed by prephenate dehydrogenase: E2C16_07420.
- Isocitrate <=> Oxalosuccinate. Isocitrate + NADP+ <=> Oxalosuccinate + NADPH + H+ (R01899, EC 1.1.1.42). Catalysed by isocitrate dehydrogenase: E2C16_02780.
- Oxalosuccinate <=> 2-Oxoglutarate. Oxalosuccinate <=> 2-Oxoglutarate + CO2 (R00268, EC 1.1.1.42). Catalysed by isocitrate dehydrogenase: E2C16_02780.
- (S)-Malate <=> Oxaloacetate. (S)-Malate + Quinone <=> Oxaloacetate + Hydroquinone (R00361, EC 1.1.5.4). Catalysed by malate dehydrogenase (quinone): E2C16_00200.
- (S)-Malate <=> Fumarate. (S)-Malate <=> Fumarate + H2O (R01082, EC 4.2.1.2). Catalysed by fumarate hydratase, class II: fumC (E2C16_14720).
- D-Glucose 1-phosphate <=> alpha-D-Glucose 6-phosphate (R00959, EC 5.4.2.2). Catalysed by phosphoglucomutase: E2C16_10855.
- alpha-D-Glucose 6-phosphate <=> beta-D-Glucose 6-phosphate (R02739, EC 5.3.1.9). Catalysed by glucose-6-phosphate isomerase: E2C16_10250.
- beta-D-Glucose 6-phosphate <=> D-Glucono-1,5-lactone 6-phosphate. beta-D-Glucose 6-phosphate + NADP+ <=> D-Glucono-1,5-lactone 6-phosphate + NADPH + H+ (R02736, EC 1.1.1.363, 1.1.1.49). Catalysed by glucose-6-phosphate 1-dehydrogenase: E2C16_12595.
- 6-Phospho-D-gluconate <=> D-Ribulose 5-phosphate. 6-Phospho-D-gluconate + NADP+ <=> D-Ribulose 5-phosphate + CO2 + NADPH + H+ (R01528, EC 1.1.1.44). Catalysed by 6-phosphogluconate dehydrogenase: gndA (E2C16_10360).
- 6-Phospho-D-gluconate <=> D-Ribulose 5-phosphate. 6-Phospho-D-gluconate + NAD+ <=> D-Ribulose 5-phosphate + CO2 + NADH + H+ (R10221, EC 1.1.1.343). Catalysed by 6-phosphogluconate dehydrogenase: gndA.
- beta-D-Glucose 6-phosphate <=> D-Glucono-1,5-lactone 6-phosphate. beta-D-Glucose 6-phosphate + NAD+ <=> D-Glucono-1,5-lactone 6-phosphate + NADH + H+ (R10907, EC 1.1.1.363). Catalysed by glucose-6-phosphate 1-dehydrogenase: E2C16_12595.
- alpha-D-Glucose 6-phosphate <=> beta-D-Fructose 6-phosphate (R02740, EC 5.3.1.9). Catalysed by glucose-6-phosphate isomerase: E2C16_10250.
- alpha-D-Glucose 6-phosphate <=> D-Fructose 6-phosphate (R13199, EC 5.3.1.9). Catalysed by glucose-6-phosphate isomerase: E2C16_10250.
- D-Glucose 1-phosphate <=> D-Glucose 6-phosphate (R08639, EC 5.4.2.2). Catalysed by phosphoglucomutase: E2C16_10855.
- D-Gluconic acid <=> 6-Phospho-D-gluconate. ATP + D-Gluconic acid <=> ADP + 6-Phospho-D-gluconate (R01737, EC 2.7.1.12). Catalysed by gluconokinase: E2C16_10315.
- D-Glucose 6-phosphate <=> D-Fructose 6-phosphate (R00771, EC 5.3.1.9). Catalysed by glucose-6-phosphate isomerase: E2C16_10250.
- 1D-myo-Inositol 3-phosphate <=> myo-Inositol. 1D-myo-Inositol 3-phosphate + H2O <=> myo-Inositol + Orthophosphate (R01187, EC 3.1.3.25). Catalysed by myo-inositol-1(or 4)-monophosphatase: E2C16_09290.
- Starch <=> Maltose + Dextrin. Starch <=> Dextrin + Maltose (R02112, EC 3.2.1.133). Catalysed by cyclomaltodextrinase / maltogenic alpha-amylase / neopullulanase: E2C16_09745.
- Maltodextrin <=> Maltose. Maltodextrin + H2O <=> Maltose (R11262, EC 3.2.1.133). Catalysed by cyclomaltodextrinase / maltogenic alpha-amylase / neopullulanase: E2C16_09745.
- alpha,alpha-Trehalose <=> D-Glucose. alpha,alpha-Trehalose + Orthophosphate <=> D-Glucose + beta-D-Glucose 1-phosphate (R02727, EC 2.4.1.64). Catalysed by alpha,alpha-trehalose phosphorylase: E2C16_10215.
- L-Homoserine <=> O-Succinyl-L-homoserine. Succinyl-CoA + L-Homoserine <=> CoA + O-Succinyl-L-homoserine (R01777, EC 2.3.1.46). Catalysed by homoserine O-acetyltransferase/O-succinyltransferase: E2C16_12335; homoserine O-succinyltransferase/O-acetyltransferase: metA (E2C16_02005).
- O-Succinyl-L-homoserine <=> Succinate + L-Cystathionine. O-Succinyl-L-homoserine + L-Cysteine <=> L-Cystathionine + Succinate (R03260, EC 2.5.1.48). Catalysed by cystathionine gamma-synthase: E2C16_15595.
- Succinate <=> Succinyl-CoA. ATP + Succinate + CoA <=> ADP + Orthophosphate + Succinyl-CoA (R00405, EC 6.2.1.5). Catalysed by succinyl-CoA synthetase alpha subunit: sucD (E2C16_08695); succinyl-CoA synthetase beta subunit: sucC (E2C16_08700).
- Succinate <=> Fumarate. Quinone + Succinate <=> Hydroquinone + Fumarate (R02164, EC 1.3.5.1). Catalysed by succinate dehydrogenase flavoprotein subunit: sdhA (E2C16_03130); succinate dehydrogenase iron-sulfur subunit: sdhB (E2C16_03135); succinate dehydrogenase cytochrome b subunit: E2C16_03125.
- Succinate <=> Succinyl-CoA. Succinyl-CoA + Acetate <=> Acetyl-CoA + Succinate (R10343, EC 2.8.3.18). Catalysed by succinyl-CoA:acetate CoA-transferase: E2C16_13665.
- L-Threonine <=> 2-Oxobutanoate. L-Threonine <=> 2-Oxobutanoate + Ammonia (R00996, EC 4.3.1.19). Catalysed by threonine dehydratase: E2C16_05795.
- Fe-coproporphyrin III <=> Coproporphyrin III. Fe-coproporphyrin III + 2 H+ <=> Coproporphyrin III + Fe2+ (R11329, EC 4.99.1.9). Catalysed by protoporphyrin/coproporphyrin ferrochelatase: hemH.
- Aminofructose 6-phosphate <=> Iminoerythrose 4-phosphate. Aminofructose 6-phosphate + D-Ribose 5-phosphate <=> Iminoerythrose 4-phosphate + Sedoheptulose 7-phosphate (R06590, EC 2.2.1.1). Catalysed by transketolase: tkt.
- AMP <=> ADP. ATP + AMP <=> 2 ADP (R00127, EC 2.7.4.3). Catalysed by adenylate kinase: E2C16_14355.
- IMP <=> 1-(5'-Phosphoribosyl)-5-formamido-4-imidazolecarboxamide. IMP + H2O <=> 1-(5'-Phosphoribosyl)-5-formamido-4-imidazolecarboxamide (R01127, EC 3.5.4.10). Catalysed by phosphoribosylaminoimidazolecarboxamide formyltransferase / IMP cyclohydrolase: purH (E2C16_15735).
- IMP <=> Xanthosine 5'-phosphate. IMP + NAD+ + H2O <=> Xanthosine 5'-phosphate + NADH + H+ (R01130, EC 1.1.1.205). Catalysed by IMP dehydrogenase: guaB (E2C16_13330).
- Xanthosine 5'-phosphate <=> Xanthine. Xanthosine 5'-phosphate + Diphosphate <=> Xanthine + 5-Phospho-alpha-D-ribose 1-diphosphate (R02142, EC 2.4.2.22, 2.4.2.8). Catalysed by hypoxanthine phosphoribosyltransferase: hpt (E2C16_12925); xanthine phosphoribosyltransferase: E2C16_09145.
- Xanthosine <=> Xanthine. Xanthosine + Orthophosphate <=> Xanthine + alpha-D-Ribose 1-phosphate (R02297, EC 2.4.2.1). Catalysed by purine-nucleoside phosphorylase: deoD (E2C16_05365).
- L-Asparagine <=> L-Aspartate. L-Asparagine + H2O <=> L-Aspartate + Ammonia (R00485, EC 3.5.1.1). Catalysed by L-asparaginase: E2C16_13915.
- Sulfate <=> Adenylyl sulfate. ATP + Sulfate <=> Diphosphate + Adenylyl sulfate (R00529, EC 2.7.7.4). Catalysed by sulfate adenylyltransferase: E2C16_00220.
- N-Acetylornithine <=> L-Ornithine. N-Acetylornithine + H2O <=> Acetate + L-Ornithine (R00669, EC 3.5.1.16). Catalysed by acetylornithine deacetylase: E2C16_00710.
- 5-Phosphoribosylamine <=> 5-Phospho-alpha-D-ribose 1-diphosphate. 5-Phosphoribosylamine + Diphosphate + L-Glutamate <=> L-Glutamine + 5-Phospho-alpha-D-ribose 1-diphosphate + H2O (R01072, EC 2.4.2.14). Catalysed by amidophosphoribosyltransferase: E2C16_15720.
- L-Leucine <=> 4-Methyl-2-oxopentanoate. L-Leucine + H2O + NAD+ <=> 4-Methyl-2-oxopentanoate + Ammonia + NADH + H+ (R01088, EC 1.4.1.9). Catalysed by leucine dehydrogenase: E2C16_05935.
- L-Leucine <=> 4-Methyl-2-oxopentanoate. L-Leucine + 2-Oxoglutarate <=> 4-Methyl-2-oxopentanoate + L-Glutamate (R01090, EC 2.6.1.42). Catalysed by branched-chain amino acid aminotransferase: E2C16_07715.
- Butanoyl-CoA <=> Crotonoyl-CoA. Butanoyl-CoA + FAD <=> FADH2 + Crotonoyl-CoA (R01175, EC 1.3.8.1, 1.3.8.7). Catalysed by butyryl-CoA dehydrogenase: E2C16_11660; acyl-CoA dehydrogenase: E2C16_02345, E2C16_03500, E2C16_03535.
- alpha-D-Glucose <=> beta-D-Glucose (R01602, EC 5.1.3.3). Catalysed by aldose 1-epimerase: E2C16_10390.
- Apo-[acyl-carrier protein] <=> Acyl-carrier protein. CoA + Apo-[acyl-carrier protein] <=> Adenosine 3',5'-bisphosphate + Acyl-carrier protein (R01625, EC 2.7.8.7). Catalysed by holo-[acyl-carrier protein] synthase: acpS (E2C16_15120).
- (S)-2,3,4,5-Tetrahydropyridine-2-carboxylate <=> L-2-Aminoadipate 6-semialdehyde. (S)-2,3,4,5-Tetrahydropyridine-2-carboxylate + H2O <=> L-2-Aminoadipate 6-semialdehyde (R02317, EC 1.4.1.18). Catalysed by lysine 6-dehydrogenase: E2C16_12035.
- (R,R)-Butane-2,3-diol <=> (R)-Acetoin. (R,R)-Butane-2,3-diol + NAD+ <=> (R)-Acetoin + NADH + H+ (R02946, EC 1.1.1.4). Catalysed by (R,R)-butanediol dehydrogenase / meso-butanediol dehydrogenase / diacetyl reductase: E2C16_11135.
- (S)-3-Hydroxybutanoyl-CoA <=> Crotonoyl-CoA. (S)-3-Hydroxybutanoyl-CoA <=> Crotonoyl-CoA + H2O (R03026, EC 4.2.1.150). Catalysed by short-chain-enoyl-CoA hydratase: E2C16_07945, E2C16_09945.
- (S)-2-Methylbutanoyl-CoA <=> 2-Methylbut-2-enoyl-CoA. (S)-2-Methylbutanoyl-CoA + Acceptor <=> 2-Methylbut-2-enoyl-CoA + Reduced acceptor (R03172, EC 1.3.8.1, 1.3.8.7). Catalysed by butyryl-CoA dehydrogenase: E2C16_11660; acyl-CoA dehydrogenase: E2C16_02345, E2C16_03500, E2C16_03535.
- Links (S)-2-Methylbutanoyl-CoA and CoA. (S)-2-Methylbutanoyl-CoA + Enzyme N6-(dihydrolipoyl)lysine <=> CoA + [Dihydrolipoyllysine-residue (2-methylpropanoyl)transferase] S-(2-methylbutanoyl)dihydrolipoyllysine (R03174, EC 2.3.1.168). Catalysed by 2-oxoisovalerate dehydrogenase E2 component (dihydrolipoyl transacylase): E2C16_05910.
- 5-Phosphoribosylamine <=> 5'-Phosphoribosylglycinamide. ATP + 5-Phosphoribosylamine + Glycine <=> ADP + Orthophosphate + 5'-Phosphoribosylglycinamide (R04144, EC 6.3.4.13). Catalysed by phosphoribosylamine---glycine ligase: purD (E2C16_15740).
- 5'-Phosphoribosylglycinamide <=> 5'-Phosphoribosyl-N-formylglycinamide. 10-Formyltetrahydrofolate + 5'-Phosphoribosylglycinamide <=> Tetrahydrofolate + 5'-Phosphoribosyl-N-formylglycinamide (R04325, EC 2.1.2.2). Catalysed by phosphoribosylglycinamide formyltransferase 1: purN (E2C16_15730).
- 5'-Phosphoribosyl-N-formylglycinamide <=> 2-(Formamido)-N1-(5'-phosphoribosyl)acetamidine. ATP + 5'-Phosphoribosyl-N-formylglycinamide + L-Glutamine + H2O <=> ADP + Orthophosphate + 2-(Formamido)-N1-(5'-phosphoribosyl)acetamidine + L-Glutamate (R04463, EC 6.3.5.3). Catalysed by phosphoribosylformylglycinamidine synthase subunit PurS: purS (E2C16_15705); phosphoribosylformylglycinamidine synthase subunit PurQ / glutaminase: purQ; phosphoribosylformylglycinamidine synthase subunit PurL: purL (E2C16_15715).
- 2-(Formamido)-N1-(5'-phosphoribosyl)acetamidine <=> Aminoimidazole ribotide. ATP + 2-(Formamido)-N1-(5'-phosphoribosyl)acetamidine <=> ADP + Orthophosphate + Aminoimidazole ribotide (R04208, EC 6.3.3.1). Catalysed by phosphoribosylformylglycinamidine cyclo-ligase: E2C16_15725.
- Aminoimidazole ribotide <=> 5-Carboxyamino-1-(5-phospho-D-ribosyl)imidazole. ATP + Aminoimidazole ribotide + HCO3- <=> ADP + Orthophosphate + 5-Carboxyamino-1-(5-phospho-D-ribosyl)imidazole (R07404, EC 6.3.4.18). Catalysed by 5-(carboxyamino)imidazole ribonucleotide synthase: purK (E2C16_15700).
- 5-Carboxyamino-1-(5-phospho-D-ribosyl)imidazole <=> 1-(5-Phospho-D-ribosyl)-5-amino-4-imidazolecarboxylate (R07405, EC 5.4.99.18). Catalysed by 5-(carboxyamino)imidazole ribonucleotide mutase: purE (E2C16_15695).
- 1-(5-Phospho-D-ribosyl)-5-amino-4-imidazolecarboxylate <=> 1-(5'-Phosphoribosyl)-5-amino-4-(N-succinocarboxamide)-imidazole. ATP + 1-(5-Phospho-D-ribosyl)-5-amino-4-imidazolecarboxylate + L-Aspartate <=> ADP + Orthophosphate + 1-(5'-Phosphoribosyl)-5-amino-4-(N-succinocarboxamide)-imidazole (R04591, EC 6.3.2.6). Catalysed by phosphoribosylaminoimidazole-succinocarboxamide synthase: E2C16_14655.
- 1-(5'-Phosphoribosyl)-5-amino-4-imidazolecarboxamide <=> 1-(5'-Phosphoribosyl)-5-formamido-4-imidazolecarboxamide. 10-Formyltetrahydrofolate + 1-(5'-Phosphoribosyl)-5-amino-4-imidazolecarboxamide <=> Tetrahydrofolate + 1-(5'-Phosphoribosyl)-5-formamido-4-imidazolecarboxamide (R04560, EC 2.1.2.3). Catalysed by phosphoribosylaminoimidazolecarboxamide formyltransferase / IMP cyclohydrolase: purH.
- N6-Acetyl-LL-2,6-diaminoheptanedioate <=> N-Acetyl-L-2-amino-6-oxopimelate. N6-Acetyl-LL-2,6-diaminoheptanedioate + 2-Oxoglutarate <=> N-Acetyl-L-2-amino-6-oxopimelate + L-Glutamate (R04467, EC 2.6.1.-). Catalysed by aminotransferase: E2C16_03930, E2C16_11360.
- 2-Octaprenyl-6-methoxy-1,4-benzoquinone <=> 2-Octaprenyl-3-methyl-6-methoxy-1,4-benzoquinone. 2-Octaprenyl-6-methoxy-1,4-benzoquinone + S-Adenosyl-L-methionine <=> 2-Octaprenyl-3-methyl-6-methoxy-1,4-benzoquinone + S-Adenosyl-L-homocysteine (R04990). Catalysed by demethylmenaquinone methyltransferase / 2-methoxy-6-polyprenyl-1,4-benzoquinol methylase: E2C16_07460.
- meso-2,3-Butanediol <=> (S)-Acetoin. meso-2,3-Butanediol + NAD+ <=> (S)-Acetoin + NADH + H+ (R10504, EC 1.1.1.-). Catalysed by (R,R)-butanediol dehydrogenase / meso-butanediol dehydrogenase / diacetyl reductase: E2C16_11135.
- (S)-3-Methyl-2-oxopentanoic acid + Enzyme N6-(lipoyl)lysine <=> [Dihydrolipoyllysine-residue (2-methylpropanoyl)transferase] S-(2-methylbutanoyl)dihydrolipoyllysine + CO2 (R04225, EC 1.2.4.4). Catalysed by 2-oxoisovalerate dehydrogenase E1 component subunit alpha: E2C16_05920; 2-oxoisovalerate dehydrogenase E1 component subunit beta: E2C16_05915.
- Enzyme N6-(dihydrolipoyl)lysine + NAD+ <=> Enzyme N6-(lipoyl)lysine + NADH + H+ (R07618, EC 1.8.1.4). Catalysed by dihydrolipoyl dehydrogenase: lpdA.

Other genes on the map
- plsX (E2C16_08795): phosphate acyltransferase PlsX [K03621; EC 2.3.1.274]
- E2C16_11320: mannosyl-glycoprotein endo-beta-N-acetylglucosamidase [K23989; EC 3.2.1.96]

This pathway is Biosynthesis of secondary metabolites - Sporosarcina pasteurii.
KEGG pathway spae01110

Modules complete in this genome
- Valine/isoleucine biosynthesis, pyruvate => valine / 2-oxobutanoate => isoleucine (M00019)
- Cysteine biosynthesis, serine => cysteine (M00021)
- Shikimate pathway, phosphoenolpyruvate + erythrose-4P => chorismate (M00022)
- Riboflavin biosynthesis, plants and bacteria, GTP => riboflavin/FMN/FAD (M00125)
- C10-C20 isoprenoid biosynthesis, bacteria (M00364)
- Glyoxylate cycle (M00012)
- Pantothenate biosynthesis, valine/L-aspartate => pantothenate (M00119)
- Threonine biosynthesis, aspartate => homoserine => threonine (M00018)
- C5 isoprenoid biosynthesis, non-mevalonate pathway (M00096)
- Leucine biosynthesis, 2-oxoisovalerate => 2-oxoisocaproate (M00432)
